GCA_009680455.1 (dienerlab/2026_strain_course): purine nucleobases degradation II (anaerobic)
Organism: an organism or community that the file does not name
12 reactions and 5 genes.

reaction | equation | compartment | EC | gene rule | PMID
acetyl-CoA:phosphate acetyltransferase | Phosphate + Acetyl-CoA <-> CoA + Acetylphosphate | cytosol | 2.3.1.8 | WKRD01000005_1_207 | -
ATP:acetate phosphotransferase | ATP + Acetate <-> ADP + Acetylphosphate | cytosol | 2.7.2.1 | WKRD01000005_1_206 | -
5,10-methylenetetrahydrofolate:NADP+ oxidoreductase | NADP + 5-10-Methylenetetrahydrofolate <-> NADPH + 5-10-Methenyltetrahydrofolate | cytosol | 1.5.1.5 | WKRD01000014_1_10 | -
5,10-Methenyltetrahydrofolate 5-hydrolase(decyclizing) | H2O + 5-10-Methenyltetrahydrofolate <-> H+ + 10-Formyltetrahydrofolate | cytosol | 3.5.4.9 | WKRD01000014_1_10 | -
ATP:propanoate phosphotransferase | ATP + Propionate <-> ADP + Propionyl phosphate | cytosol | 2.7.2.15, 2.7.2.1 | WKRD01000005_1_206 | -
pyruvate ferredoxin oxidoreductase | H+ + CO2 + Acetyl-CoA + 2 Reducedferredoxin <-> Pyruvate + CoA + 2 Oxidizedferredoxin | cytosol | 1.2.7.1 | - | -
2-iminopropanoate deaminase | H2O + 2-iminiopropanoate -> Pyruvate + NH3 | cytosol | 3.5.99.10 | - | -
L-serine ammonia-lyase | L-Serine -> Pyruvate + NH3 | cytosol | 4.3.1.19 | WKRD01000004_1_54 | -
L-Serine hydro-lyase (deaminating) | L-Serine <-> H2O + Dehydroalanine | cytosol | 4.3.1.17 | WKRD01000004_1_54 | -
2-Aminoacrylate aminohydrolase | H2O + Dehydroalanine -> Pyruvate + NH3 | cytosol | 4.3.1.17 | WKRD01000004_1_54 | -
5,10-Methylenetetrahydrofolate:glycine hydroxymethyltransferase | H2O + Glycine + 5-10-Methylenetetrahydrofolate <-> L-Serine + Tetrahydrofolate | cytosol | 2.1.2.1 | WKRD01000009_1_99 | -
5,10-methylenetetrahydromethanopterin:glycine hydroxymethyltransferase | L-Serine + H4MPT -> H2O + Glycine + 5,10-Methylenetetrahydromethanopterin | cytosol | 2.1.2.1 | WKRD01000009_1_99 | - Closed in the default model.

Genes: WKRD01000004_1_54, WKRD01000005_1_207, WKRD01000005_1_206, WKRD01000009_1_99, WKRD01000014_1_10